One subsystem of AGORA2 Acinetobacter radioresistens TG02010, a genome-scale metabolic model of Acinetobacter radioresistens TG02010, version 2.01: 30 reactions and 28 genes.

reaction | equation | compartment | EC | gene rule | PMID
4-amino-4-deoxychorismate synthase | chorismate + L-glutamine -> 4-amino-4-deoxychorismate + L-glutamate | cytosol | 2.6.1.85 | 1221310.3.1353_21.peg or 1221310.3.1474_22.peg | -
4-aminobenzoate synthase | 4-amino-4-deoxychorismate -> 4-Aminobenzoate + proton + Pyruvate | cytosol | 4.1.3.38 | 1221310.3.1088.peg | -
dihydropteroate synthase | 2-Amino-4-hydroxy-6-hydroxymethyl-7,8-dihydropteridine + 4-Aminobenzoate -> Dihydropteroate + Water | cytosol | 2.5.1.15 | WP_005025046.1 or B802_RS0107665 | -
dihydrofolate synthase | ATP + Dihydropteroate + L-glutamate -> ADP + 7,8-Dihydrofolate + proton + hydrogenphosphate | cytosol | 6.3.2.12 | 1221310.3.2353_11_19.peg | -
dihydrofolate reductase | 7,8-Dihydrofolate + Nicotinamide adenine dinucleotide phosphate <-> Folate + Nicotinamide adenine dinucleotide phosphate - reduced | cytosol | 1.5.1.3 | B802_RS0103250 | -
Dihydrofolate Reductase | 7,8-Dihydrofolate + proton + Nicotinamide adenine dinucleotide phosphate - reduced <-> Nicotinamide adenine dinucleotide phosphate + 5,6,7,8-Tetrahydrofolate | cytosol | 1.5.1.3 | 1221310.3.634_12.peg | -
5-Formyltetrahydrofolate:L-glutamate N-formiminotransferase | 5-formyltetrahydrofolate(2-) + L-glutamate <-> proton + N-Formyl-L-glutamate + 5,6,7,8-Tetrahydrofolate | cytosol | - | B802_RS0111520 or WP_005023891.1 | -
TetrahydrofolateL-glutamate gamma-ligase (ADP-forming) | ATP + L-glutamate + 5,6,7,8-Tetrahydrofolate -> ADP + proton + hydrogenphosphate + Tetrahydrofolyl-[Glu](2) | cytosol | 6.3.2.17 | 1221310.3.2353_11_19.peg | -
Glutamate formiminotransferase (EC 2.1.2.5) @ Glutamate formyltransferase | 5-Formiminotetrahydrofolate + L-glutamate <-> N-Formimidoyl-L-glutamate + proton + 5,6,7,8-Tetrahydrofolate | cytosol | 2.1.2.5 | B802_RS0111520 or WP_005023891.1 | -
Glycine Cleavage System | Glycine + Nicotinamide adenine dinucleotide + 5,6,7,8-Tetrahydrofolate -> Carbon dioxide + 5,10-Methylenetetrahydrofolate + Nicotinamide adenine dinucleotide - reduced + Ammonium | cytosol | 2.1.2.10 | B802_RS0105350 or WP_005019279.1 | -
methylenetetrahydrofolate reductase NADPH2 | 5-Methyltetrahydrofolate + Nicotinamide adenine dinucleotide phosphate <-> 2 proton + 5,10-Methylenetetrahydrofolate + Nicotinamide adenine dinucleotide phosphate - reduced | cytosol | 1.5.1.20 | B802_RS0106980 | -
Methylenetetrahydrofolate Dehydrogenase (NADP) | 5,10-Methylenetetrahydrofolate + Nicotinamide adenine dinucleotide phosphate <-> 5,10-Methenyltetrahydrofolate + Nicotinamide adenine dinucleotide phosphate - reduced | cytosol | 1.5.1.5 | B802_RS0107645 and B802_RS0107645 | -
aminomethyltransferase | 5-formyltetrahydrofolate(2-) + proton <-> Water + 5,10-Methenyltetrahydrofolate | cytosol | - | B802_RS0105350 or WP_005019279.1 | -
Methenyltetrahydrofolate Cyclohydrolase | Water + 5,10-Methenyltetrahydrofolate <-> 10-Formyltetrahydrofolate + proton | cytosol | 3.5.4.9 | B802_RS0107645 and B802_RS0107645 | -
Folylpolyglutamate Synthetase (10Fthf) | 10-Formyltetrahydrofolate + ATP + 4 L-glutamate -> 10-formyltetrahydrofolate-[Glu](5) + ADP + 3 Water + proton + hydrogenphosphate | cytosol | 6.3.2.17 | B802_RS0112085 and B802_RS0112085 | -
formyltetrahydrofolate deformylase | 10-Formyltetrahydrofolate + Water -> Formate + proton + 5,6,7,8-Tetrahydrofolate | cytosol | 3.5.1.10 | purU [WP_005404562.1] or B802_RS0103215 | -
Formate:dihydrofolate ligase (ADP-forming) | ATP + 7,8-Dihydrofolate + Formate <-> 10-Formyldihydrofolate + ADP + hydrogenphosphate | cytosol | - | queC [WP_005019336.1] | -
rxn03005 | N2-Formyl-N1-(5-phospho-D-ribosyl)glycinamide + 2 proton + 5,6,7,8-Tetrahydrofolate <-> N1-(5-Phospho-D-ribosyl)glycinamide + Water + 5,10-Methenyltetrahydrofolate | cytosol | - | WP_005019279.1 or B802_RS0105350 | -
dihydropteroate synthase | 2-Amino-4-hydroxy-6-hydroxymethyl-7,8-dihydropteridine diphosphate + 4-Aminobenzoate -> Dihydropteroate + Diphosphate | cytosol | 2.5.1.15 | 1221310.3.1496.peg | -
alkaline phosphatase (Dihydroneopterin) | 7,8-dihydroneopterin 3-triphosphate(4-) + 3 Water -> Dihydroneopterin + 2 proton + 3 hydrogenphosphate | cytosol | 3.1.3.1 | WP_005024975.1 | -
dihydroneopterin aldolase | Dihydroneopterin -> 2-Amino-4-hydroxy-6-hydroxymethyl-7,8-dihydropteridine + glycolaldehyde | cytosol | 4.1.2.25 | 1221310.3.2423_7.peg | -
2-amino-4-hydroxy-6-hydroxymethyldihydropteridine diphosphokinase | 2-Amino-4-hydroxy-6-hydroxymethyl-7,8-dihydropteridine + ATP -> 2-Amino-4-hydroxy-6-hydroxymethyl-7,8-dihydropteridine diphosphate + AMP + proton | cytosol | 2.7.6.3 | 1221310.3.782.peg | -
Meso-diaminopimelate D-dehydrogenase | meso-2,6-Diaminoheptanedioate + Water + Nicotinamide adenine dinucleotide phosphate <-> proton + L-2-Amino-6-oxopimelate + Nicotinamide adenine dinucleotide phosphate - reduced + Ammonium | cytosol | 1.4.1.16 | 1221310.3.1019.peg | -
Dihydroneopterin triphosphate pyrophosphatase | 7,8-dihydroneopterin 3-triphosphate(4-) + Water -> Dihydroneopterin monophosphate + proton + Diphosphate | cytosol | 3.6.1.- | - | -
Dihydroneopterin monophosphate dephosphorylase | Dihydroneopterin monophosphate + Water -> Dihydroneopterin + hydrogenphosphate | cytosol | 3.6.1.- | - | -
5-Formethyltetrahydrofolate Cyclo-Ligase | 5-formyltetrahydrofolate(2-) + ATP -> ADP + 5,10-Methenyltetrahydrofolate + hydrogenphosphate | cytosol | 6.3.3.2 | (WP_005027251.1 or B802_RS0104880) or (WP_005026330.1 or WP_017400891.1) | -
GTP 7, 8-8, 9-Dihydrolase | GTP + Water -> Formamidopyrimidine nucleoside triphosphate | cytosol | 3.5.4.16 | B802_RS0106875 | -
Formamidopyrimidine Nucleoside Triphosphate 7, 8-8, 9-Dihydrolase | Formamidopyrimidine nucleoside triphosphate + Water -> 2,5-Diaminopyrimidine nucleoside triphosphate + Formate + proton | cytosol | 3.5.4.16 | B802_RS0106875 | -
GTP 7, 8-8, 9-Dihydrolase | 2,5-Diaminopyrimidine nucleoside triphosphate -> 2,5-Diamino-6-(5-triphosphoryl-3,4-trihydroxy-2-oxopentyl)- amino-4-oxopyrimidine | cytosol | 3.5.4.16 | B802_RS0106875 | -
2-Amino-4-Hydroxy-6- (Erythro-1, 2, 3-Trihydroxypropyl) Dihydropteridine Triphosphate 7, 8-8, 9-Dihydrolase | 7,8-dihydroneopterin 3-triphosphate(4-) + Water -> 2,5-Diamino-6-(5-triphosphoryl-3,4-trihydroxy-2-oxopentyl)- amino-4-oxopyrimidine | cytosol | 3.5.4.16 | B802_RS0106875 | -

Genes: B802_RS0111520, WP_005023891.1, 1221310.3.1088.peg, 1221310.3.1353_21.peg, 1221310.3.1474_22.peg, WP_005024975.1, 1221310.3.1019.peg, B802_RS0103250, 1221310.3.634_12.peg, 1221310.3.2353_11_19.peg, 1221310.3.2423_7.peg, WP_005025046.1, B802_RS0107665, queC, 1221310.3.1496.peg, B802_RS0105350, WP_005019279.1, B802_RS0112085, WP_005027251.1, B802_RS0104880, WP_005026330.1, WP_017400891.1, purU, B802_RS0103215, 1221310.3.782.peg, B802_RS0106980, B802_RS0107645, B802_RS0106875

Subsystem: Folate metabolism